Selenocompound metabolism in Gardnerella vaginalis
Subsystem of 2702.174 (emmamglass/Gardnerella_Pangenome), a genome-scale metabolic model of Gardnerella vaginalis. It holds 6 reactions and 15 genes.
The model file names no subsystems; reactions are grouped by the subsystem or pathway that their identifiers have in BiGG, VMH, KEGG or MetaCyc, so a group may be only a fragment of its pathway.
Gene identifiers with a prefix, such as rvi:RVIR1_05940, appear to be sequence matches in KEGG and can belong to other species.

1. CHLREDRAFT_179884 aminotransferase-like protein [SP:A8JGE3_CHLRE] (rxn34306_c), EC 4.4.1.16
   Selenocysteine + AH2 <-> L-Alanine + Selenide + A  (cytosol)
   Genes: rvi:RVIR1_05940 or gva:HMPREF0424_0386 or cuj:CUL131002_1183c

2. Hydrogen selenide:NADP+ oxidoreductase (rxn32752_c), EC 1.8.1.-, 1.8.1.9
   Selenite + 3 NADPH + 4 H+ <-> 3 H2O + 3 NADP + Selenide  (cytosol)
   Genes: gva:HMPREF0424_0054 or sfu:Sfum_3874 or ffa:FFWV33_10370 or myv:G155_14230

3. ATP:selenate adenylyltransferase (rxn23129_c), EC 2.7.7.4
   Selenate + ATP <-> PPi + Adenylylselenate  (cytosol)
   Genes: azt:TSH58p_03810 or pmob:HG718_01310 or rpe:RPE_1761 or abq:ABAZ39_06030 or pcay:FRD00_13355

4. methaneselenol:NADP+ oxidoreductase (rxn16213_c), EC 1.8.1.9
   Methylselenic acid + 2 NADPH + 3 H+ <-> Methaneselenol + 2 H2O + 2 NADP  (cytosol)
   Genes: gva:HMPREF0424_0054 or sfu:Sfum_3874 or ffa:FFWV33_10370 or myv:G155_14230

5. 5-methyltetrahydropteroyltri-L-glutamate:L-selenohomocysteine Se-methyltransferase (rxn16206_c), EC 2.1.1.13, 2.1.1.14
   5-Methyltetrahydropteroyltri-L-glutamate + Selenohomocysteine <-> Tetrahydropteroyltri-L-glutamate + Selenomethionine  (cytosol)
   Genes: daa:AKL17_2636 or gva:HMPREF0424_0934

6. Selenomethionine:tRNAMet ligase (AMP-forming) (rxn06781_c), EC 6.1.1.10
   Selenomethionine + ATP + 2 H+ + tRNA(Met) <-> Selenomethionyl-tRNA(Met) + PPi + AMP  (cytosol)
   Genes: gva:HMPREF0424_1256

Genes: gva:HMPREF0424_1256, rvi:RVIR1_05940, gva:HMPREF0424_0386, cuj:CUL131002_1183c, azt:TSH58p_03810, pmob:HG718_01310, rpe:RPE_1761, abq:ABAZ39_06030, pcay:FRD00_13355, gva:HMPREF0424_0054, sfu:Sfum_3874, ffa:FFWV33_10370, myv:G155_14230, daa:AKL17_2636, gva:HMPREF0424_0934